Cardiolipin Biosynthesis CL(a-13:0/i-13:0/i-13:0/14:0) (PW387085)

Organism: Homo sapiens
Category: Metabolic

Description:
Cardiolipin (CL) is an important component of the inner mitochondrial membrane where it constitutes about 20% of the total lipid composition. It is essential for the optimal function of numerous enzymes that are involved in mitochondrial energy metabolism (Wikipedia). Cardiolipin biosynthesis occurs mainly in the mitochondria, but there also exists an alternative synthesis route for CDP-diacylglycerol that takes place in the endoplasmic reticulum. This second route may supplement this pathway. All membrane-localized enzymes are coloured dark green in the image. First, dihydroxyacetone phosphate (or glycerone phosphate) from glycolysis is used by the cytosolic enzyme glycerol-3-phosphate dehydrogenase [NAD(+)] to synthesize sn-glycerol 3-phosphate. Second, the mitochondrial outer membrane enzyme glycerol-3-phosphate acyltransferase esterifies an acyl-group to the sn-1 position of sn-glycerol 3-phosphate to form 1-acyl-sn-glycerol 3-phosphate (lysophosphatidic acid or LPA). Third, the enzyme 1-acyl-sn-glycerol-3-phosphate acyltransferase converts LPA into phosphatidic acid (PA or 1,2-diacyl-sn-glycerol 3-phosphate) by esterifying an acyl-group to the sn-2 position of the glycerol backbone. PA is then transferred to the inner mitochondrial membrane to continue cardiolipin synthesis. Fourth, magnesium-dependent phosphatidate cytidylyltransferase catalyzes the conversion of PA into CDP-diacylglycerol. Fifth, CDP-diacylglycerol--glycerol-3-phosphate 3-phosphatidyltransferase synthesizes phosphatidylglycerophosphate (PGP). Sixth, phosphatidylglycerophosphatase and protein-tyrosine phosphatase dephosphorylates PGP to form phosphatidylglycerol (PG). Last, cardiolipin synthase catalyzes the synthesis of cardiolipin by transferring a phosphatidyl group from a second CDP-diacylglycerol to PG. It requires a divalent metal cation cofactor.

Reactions among these elements:
1. Dihydroxyacetone phosphate + NADH => Glycerol 3-phosphate + NAD; catalysed by Glycerol-3-phosphate dehydrogenase [NAD(+)], cytoplasmic (GPD1)
2. Anteisotridecanoyl-CoA + Glycerol 3-phosphate => Coenzyme A + LysoPA(a-13:0/0:0); catalysed by Glycerol-3-phosphate acyltransferase (GPAM)
3. LysoPA(a-13:0/0:0) + Isotridecanoyl-CoA => PA(a-13:0/i-13:0) + Coenzyme A; catalysed by 1-Acyl-sn-glycerol-3-phosphate acyltransferase epsilon (AGPAT5)
4. Cytidine triphosphate + PA(a-13:0/i-13:0) => Pyrophosphate + CDP-DG(a-13:0/i-13:0); catalysed by Phosphatidate cytidylyltransferase 2 (CDS2)
5. CDP-DG(a-13:0/i-13:0) + Glycerol 3-phosphate => PGP(a-13:0/i-13:0) + Cytidine monophosphate; catalysed by CDP-diacylglycerol--glycerol-3-phosphate 3-phosphatidyltransferase, mitochondrial (PGS1)

Proteins:
Glycerol-3-phosphate dehydrogenase [NAD(+)], cytoplasmic (GPD1, P21695); 1-Acyl-sn-glycerol-3-phosphate acyltransferase epsilon (AGPAT5, Q9NUQ2); Phosphatidate cytidylyltransferase 2 (CDS2, O95674); CDP-diacylglycerol--glycerol-3-phosphate 3-phosphatidyltransferase, mitochondrial (PGS1, Q32NB8); Phosphatidylglycerophosphatase and protein-tyrosine phosphatase 1 (PTPMT1, Q8WUK0); Cardiolipin synthase (CRLS1, Q9UJA2); Glycerol-3-phosphate acyltransferase

Genes in the diagram:
GPAM

Metabolites:
Anteisotridecanoyl-CoA; CDP-DG(a-13:0/i-13:0); Coenzyme A; Cytidine monophosphate; Cytidine triphosphate; Dihydroxyacetone phosphate; Glycerol 3-phosphate; Hydrogen Ion; Isotridecanoyl-CoA; LysoPA(a-13:0/0:0); NAD; NADH; PA(a-13:0/i-13:0); PG(16:0/16:0); PGP(a-13:0/i-13:0); Phosphate; Pyrophosphate; Water

References:
PMID 16678169, PMID 21173190, PMID 22409430, PMID 18238778, PMID 16460752